Streptomycin biosynthesis in Limosilactobacillus fermentum ATCC 14931
Subsystem of Lactobacillus fermentum ATCC 14931 (Tjmoutinho/Lactobacillus), a genome-scale metabolic model of Limosilactobacillus fermentum ATCC 14931. It holds 4 reactions and 5 genes.
The model file names no subsystems; reactions are grouped by the subsystem or pathway that their identifiers have in BiGG, VMH, KEGG or MetaCyc, so a group may be only a fragment of its pathway.

- dTDPglucose => H2O + dTDP-4-oxo-6-deoxy-D-glucose in the cytosol. dTDPglucose 4,6-hydro-lyase (EC 4.2.1.46), encoded by 525325_._3_._peg_._1617.
- H2O + Inositol 3-phosphate => Phosphate + L-Inositol in the cytosol. 1D-myo-Inositol 3-phosphate phosphohydrolase (EC 3.1.3.25), encoded by 525325_._3_._peg_._373.
- ATP + Streptomycin <=> ADP + Streptomycin 6-phosphate in the cytosol. ATP:streptomycin 6-phosphotransferase (EC 2.7.1.72), encoded by 525325_._3_._peg_._1351 or 525325_._3_._peg_._93.
- ATP + D-Glucose <=> ADP + H+ + D-glucose-6-phosphate in the cytosol. ATP:D-glucose 6-phosphotransferase (EC 2.7.1.1, 2.7.1.2), encoded by 525325_._3_._peg_._1422.